L-lysine biosynthesis V in an organism or community that the file does not name
Subsystem of E_rectale_ATCC33656 (cumbof/muODE), a genome-scale metabolic model of an organism or community that the file does not name. It holds 3 reactions and 4 genes.

- H+ + NADPH + C-terminal-L-glutamyl-gamma-L-alpha-aminoadipate 6-phosphate(4-) → Phosphate + NADP + C-terminal-L-glutamyl-gamma-L-alpha-aminoadipate semialdehyde(2-) in the cytosol. LysW-gamma-L-alpha-aminoadipate 6-semialdehyde:NADP+ 6-oxidoreductase (phosphorylating) (EC 1.2.1.103), encoded by NC_012781_1_1396.
- L-Glutamate + C-terminal-L-glutamyl-gamma-L-alpha-aminoadipate semialdehyde(2-) ⇌ 2-Oxoglutarate + C-terminal-gamma-L-glutamyl-L-lysine group in the cytosol. LysW-gamma-L-lysine:2-oxoglutarate 6-aminotransferase (EC 2.6.1.118), encoded by NC_012781_1_1399 or NC_012781_1_83.
- 2-Oxoglutarate + L-2-Aminoadipate ⇌ L-Glutamate + 2-Oxoadipate in the cytosol. L-2-Aminoadipate:2-oxoglutarate aminotransferase (EC 2.6.1.39), encoded by NC_012781_1_2662.